# Cardiolipin Biosynthesis CL(i-13:0/a-13:0/i-20:0/i-17:0) (SMP0055526, PW056443)

Organism: Homo sapiens
Category: Disease

## Description
Cardiolipin (CL) is an important component of the inner mitochondrial membrane where it constitutes about 20% of the total lipid composition. It is essential for the optimal function of numerous enzymes that are involved in mitochondrial energy metabolism. (Wikipedia) Cardiolipin biosynthesis occurs mainly in the mitochondria, but there also exists an alternative synthesis route for CDP-diacylglycerol that takes place in the endoplasmic reticulum. This second route may supplement this pathway. All membrane-localized enzymes are coloured dark green in the image. First, dihydroxyacetone phosphate (or glycerone phosphate) from glycolysis is used by the cytosolic enzyme glycerol-3-phosphate dehydrogenase [NAD(+)] to synthesize sn-glycerol 3-phosphate. Second, the mitochondrial outer membrane enzyme glycerol-3-phosphate acyltransferase esterifies an acyl-group to the sn-1 position of sn-glycerol 3-phosphate to form 1-acyl-sn-glycerol 3-phosphate (lysophosphatidic acid or LPA). Third, the enzyme 1-acyl-sn-glycerol-3-phosphate acyltransferase converts LPA into phosphatidic acid (PA or 1,2-diacyl-sn-glycerol 3-phosphate) by esterifying an acyl-group to the sn-2 position of the glycerol backbone. PA is then transferred to the inner mitochondrial membrane to continue cardiolipin synthesis. Fourth, magnesium-dependent phosphatidate cytidylyltransferase catalyzes the conversion of PA into CDP-diacylglycerol. Fifth, CDP-diacylglycerol--glycerol-3-phosphate 3-phosphatidyltransferase synthesizes phosphatidylglycerophosphate (PGP). Sixth, phosphatidylglycerophosphatase and protein-tyrosine phosphatase dephosphorylates PGP to form phosphatidylglycerol (PG). Last, cardiolipin synthase catalyzes the synthesis of cardiolipin by transferring a phosphatidyl group from a second CDP-diacylglycerol to PG. It requires a divalent metal cation cofactor. Newly synthesized cardiolipins undergo remodeling, a process carried out by the enzyme tafazzin. A mutated tafazzin gene disrupts this post-synthetic remodeling and causes Barth syndrome (BTHS), an X-linked human disease (PMID: 16973164). BTHS patients seem to lack acyl specificity and consequently, many potential cardiolipin species can exist (PMID: 16226238).

## Steps
1. NADH + Dihydroxyacetone phosphate + Hydrogen Ion => NAD + Glycerol 3-phosphate; catalysed by Glycerol-3-phosphate dehydrogenase [NAD(+)], cytoplasmic (GPD1)
2. Isotridecanoyl-CoA + Glycerol 3-phosphate => Coenzyme A + LPA(i-13:0/0:0); catalysed by Glycerol-3-phosphate acyltransferase 1, mitochondrial (GPAM)
3. Anteisotridecanoyl-CoA + LPA(i-13:0/0:0) => Coenzyme A + PA(i-13:0/a-13:0); catalysed by 1-acyl-sn-glycerol-3-phosphate acyltransferase epsilon (AGPAT5)
4. Cytidine triphosphate + PA(i-13:0/a-13:0) => CDP-DG(i-13:0/a-13:0) + Pyrophosphate; catalysed by Phosphatidate cytidylyltransferase 2 (CDS2); EC 2.7.7.41
5. CDP-DG(i-13:0/a-13:0) + Glycerol 3-phosphate => Cytidine monophosphate + PGP(i-13:0/a-13:0); catalysed by CDP-diacylglycerol--glycerol-3-phosphate 3-phosphatidyltransferase, mitochondrial (PGS1); EC 2.7.8.5
6. PGP(i-13:0/a-13:0) + Water => PG(i-13:0/a-13:0) + Phosphate; catalysed by Phosphatidylglycerophosphatase and protein-tyrosine phosphatase 1 (PTPMT1)
7. PG(i-13:0/a-13:0) + CDP-DG(i-20:0/i-17:0) => Cytidine monophosphate + CL(i-13:0/a-13:0/i-20:0/i-17:0); catalysed by Cardiolipin synthase (CRLS1)

## Linked pathways
Glycolysis via Dihydroxyacetone phosphate

## Proteins
Phosphatidate cytidylyltransferase 2 (CDS2, O95674); Cardiolipin synthase (CRLS1, Q9UJA2); CDP-diacylglycerol--glycerol-3-phosphate 3-phosphatidyltransferase, mitochondrial (PGS1, Q32NB8); Glycerol-3-phosphate acyltransferase 1, mitochondrial (GPAM, Q9HCL2); Glycerol-3-phosphate dehydrogenase [NAD(+)], cytoplasmic (GPD1, P21695); Phosphatidylglycerophosphatase and protein-tyrosine phosphatase 1 (PTPMT1, Q8WUK0); 1-acyl-sn-glycerol-3-phosphate acyltransferase epsilon (AGPAT5, Q9NUQ2)

## Metabolites
Anteisotridecanoyl-CoA; CDP-DG(i-13:0/a-13:0); CDP-DG(i-20:0/i-17:0); CL(i-13:0/a-13:0/i-20:0/i-17:0); Coenzyme A; Cytidine monophosphate; Cytidine triphosphate; Dihydroxyacetone phosphate; Glycerol 3-phosphate; Hydrogen Ion; Isotridecanoyl-CoA; LPA(i-13:0/0:0); NAD; NADH; PA(i-13:0/a-13:0); PG(i-13:0/a-13:0); PGP(i-13:0/a-13:0); Phosphate; Pyrophosphate; Water

## References
PMID 16678169, PMID 21173190, PMID 22409430, PMID 18238778, PMID 16460752, PMID 24549054, PMID 7772607, PMID 14702039, PMID 17974005